One subsystem of KBase model GCF_001442785.1, a genome-scale metabolic model of Lysobacter capsici: 3 reactions and 4 genes.
The model file names no subsystems; reactions are grouped by the subsystem or pathway that their identifiers have in BiGG, VMH, KEGG or MetaCyc, so a group may be only a fragment of its pathway.

- 2-Oxo-6-aminocaproate => H2O + H+ + delta1-Piperideine-2-carboxylate in the cytosol. 6-Amino-2-oxohexanoate cyclation, no gene assigned.
- L-Lysine <=> L-beta-Lysine in the cytosol. L-Lysine 2,3-aminomutase (EC 5.4.3.2), encoded by LC55x_RS14885.
- NADH + H+ + Crotonyl-CoA => NAD + Butyryl-CoA in the cytosol. Butanoyl-CoA:(acceptor) 2,3-oxidoreductase (EC 1.3.1.44, 1.3.8.1), encoded by LC55x_RS09520 and LC55x_RS05415 and LC55x_RS12635.

Genes: LC55x_RS14885, LC55x_RS09520, LC55x_RS05415, LC55x_RS12635

Subsystem: Lysine degradation